Pathway: Carbapenem biosynthesis - Shigella dysenteriae Sd197
KEGG pathway sdy00332
Organism: Shigella dysenteriae Sd197 (Prokaryotes > Bacteria > Enterobacteria > Shigella)
Projected from a reference pathway through KEGG orthologs, so not all of it need apply to this organism.
Class: Metabolism > Biosynthesis of other secondary metabolites

Reactions:
  L-Glutamate => L-Glutamyl 5-phosphate. ATP + L-Glutamate <=> ADP + L-Glutamyl 5-phosphate (R00239, EC 2.7.2.11). Catalysed by glutamate 5-kinase: proB (SDY_0474).
  L-Glutamyl 5-phosphate => L-Glutamate 5-semialdehyde. L-Glutamate 5-semialdehyde + Orthophosphate + NADP+ <=> L-Glutamyl 5-phosphate + NADPH + H+ (R03313, EC 1.2.1.41). Catalysed by glutamate-5-semialdehyde dehydrogenase: proA (SDY_0473).
